# Propanoate metabolism - Aeromonas sp. ASNIH3
KEGG pathway aea00640
Organism: Aeromonas sp. ASNIH3 (Prokaryotes > Bacteria > other Gammaproteobacteria > Aeromonas)
Projected from a reference pathway through KEGG orthologs, so not all of it need apply to this organism.
Class: Metabolism > Carbohydrate metabolism

Methylcitrate cycle (module M00982, complete in this genome):
Step 1: Oxaloacetate + Propanoyl-CoA <=> 2-Methylcitrate. 2-Methylcitrate + CoA <=> Propanoyl-CoA + Oxaloacetate + H2O (R00931, EC 2.3.3.5). Catalysed by 2-methylcitrate synthase: C2U39_13115.
Step 2: 2-Methylcitrate => 2-Methyl-trans-aconitate. 2-Methylcitrate <=> 2-Methyl-trans-aconitate + H2O (R11263, EC 4.2.1.117). Catalysed by 2-methylcitrate dehydratase (2-methyl-trans-aconitate forming): acnD (C2U39_13120).
Step 3: 2-Methyl-trans-aconitate <=> (Z)-But-2-ene-1,2,3-tricarboxylate (R11264, EC 5.3.3.-). Catalysed by 2-methylaconitate isomerase: prpF (C2U39_13125).
Step 4: (Z)-But-2-ene-1,2,3-tricarboxylate <=> (2S,3R)-3-Hydroxybutane-1,2,3-tricarboxylate. (2S,3R)-3-Hydroxybutane-1,2,3-tricarboxylate <=> (Z)-But-2-ene-1,2,3-tricarboxylate + H2O (R04425, EC 4.2.1.99). Catalysed by aconitate hydratase 2 / 2-methylisocitrate dehydratase: acnB (C2U39_02775).
Step 5: (2S,3R)-3-Hydroxybutane-1,2,3-tricarboxylate <=> Succinate. (2S,3R)-3-Hydroxybutane-1,2,3-tricarboxylate <=> Pyruvate + Succinate (R00409, EC 4.1.3.30). Catalysed by isocitrate/methylisocitrate lyase: C2U39_14130; methylisocitrate lyase: C2U39_13110.
Step 6: Succinate => Fumarate. Quinone + Succinate <=> Hydroquinone + Fumarate (R02164, EC 1.3.5.1). Catalysed by succinate dehydrogenase flavoprotein subunit: C2U39_09375; succinate dehydrogenase iron-sulfur subunit: sdhB (C2U39_09380); succinate dehydrogenase cytochrome b subunit: C2U39_09365; succinate dehydrogenase membrane anchor subunit: sdhD (C2U39_09370); succinate dehydrogenase flavoprotein subunit: C2U39_05730; succinate dehydrogenase iron-sulfur subunit: C2U39_05725; succinate dehydrogenase subunit C: C2U39_05720; succinate dehydrogenase subunit D: C2U39_05715.
Step 7: Fumarate => (S)-Malate. (S)-Malate <=> Fumarate + H2O (R01082, EC 4.2.1.2). Catalysed by fumarate hydratase, class I: C2U39_11995; fumarate hydratase, class II: fumC (C2U39_17485).
Step 8: (S)-Malate => Oxaloacetate. (S)-Malate + NAD+ <=> Oxaloacetate + NADH + H+ (R00342, EC 1.1.1.37). Catalysed by malate dehydrogenase: C2U39_19290.

Further reactions:
* Propenoyl-CoA <=> 3-Hydroxypropionyl-CoA. 3-Hydroxypropionyl-CoA <=> Propenoyl-CoA + H2O (R03045, EC 4.2.1.17). Catalysed by 3-hydroxyacyl-CoA dehydrogenase / enoyl-CoA hydratase / 3-hydroxybutyryl-CoA epimerase: fadJ (C2U39_10495); 3-hydroxyacyl-CoA dehydrogenase / enoyl-CoA hydratase / 3-hydroxybutyryl-CoA epimerase / enoyl-CoA isomerase: fadB (C2U39_21410).
* 3-Oxopropanoate => Acetyl-CoA. 3-Oxopropanoate + CoA + NAD+ <=> Acetyl-CoA + CO2 + NADH + H+ (R00705, EC 1.2.1.18, 1.2.1.27). Catalysed by malonate-semialdehyde dehydrogenase (acetylating) / methylmalonate-semialdehyde dehydrogenase: mmsA (C2U39_00460), mmsA (C2U39_09930).
* 3-Oxopropanoate => Acetyl-CoA. 3-Oxopropanoate + CoA + NADP+ <=> Acetyl-CoA + CO2 + NADPH + H+ (R00706, EC 1.2.1.18). Catalysed by malonate-semialdehyde dehydrogenase (acetylating) / methylmalonate-semialdehyde dehydrogenase: mmsA.
* Propanoyl-CoA <=> Propionyladenylate. Propionyladenylate + CoA <=> AMP + Propanoyl-CoA (R00926, EC 6.2.1.1). Catalysed by acetyl-CoA synthetase: acs (C2U39_05150).
* Propionyladenylate <=> Propanoate. ATP + Propanoate <=> Diphosphate + Propionyladenylate (R01354, EC 6.2.1.1). Catalysed by acetyl-CoA synthetase: acs.
* Propanoyl phosphate <=> Propanoyl-CoA. Propanoyl-CoA + Orthophosphate <=> Propanoyl phosphate + CoA (R00921, EC 2.3.1.8). Catalysed by phosphate acetyltransferase: C2U39_18010.
* 2-Oxobutanoate <=> Propanoyl-CoA. 2-Oxobutanoate + CoA <=> Propanoyl-CoA + Formate (R06987, EC 2.3.1.54). Catalysed by formate C-acetyltransferase: pflB (C2U39_09415).
* Thiamin diphosphate + 2-Oxobutanoate => 2-(alpha-Hydroxypropyl)thiamine diphosphate. 2-Oxobutanoate + Thiamin diphosphate <=> 2-(alpha-Hydroxypropyl)thiamine diphosphate + CO2 (R10996, EC 1.2.4.4). Catalysed by 2-oxoisovalerate dehydrogenase E1 component subunit alpha: pdhA (C2U39_14360); 2-oxoisovalerate dehydrogenase E1 component subunit beta: C2U39_14355.
* 2-(alpha-Hydroxypropyl)thiamine diphosphate + Enzyme N6-(lipoyl)lysine <=> Enzyme N6-(S-propyldihydrolipoyl)lysine + Thiamin diphosphate (R10997, EC 1.2.4.4). Catalysed by 2-oxoisovalerate dehydrogenase E1 component subunit alpha: pdhA; 2-oxoisovalerate dehydrogenase E1 component subunit beta: C2U39_14355.
* Enzyme N6-(S-propyldihydrolipoyl)lysine => Enzyme N6-(dihydrolipoyl)lysine + Propanoyl-CoA. Propanoyl-CoA + Enzyme N6-(dihydrolipoyl)lysine <=> CoA + Enzyme N6-(S-propyldihydrolipoyl)lysine (R10998, EC 2.3.1.168). Catalysed by 2-oxoisovalerate dehydrogenase E2 component (dihydrolipoyl transacylase): C2U39_14350.
* Enzyme N6-(dihydrolipoyl)lysine => Enzyme N6-(lipoyl)lysine. Enzyme N6-(dihydrolipoyl)lysine + NAD+ <=> Enzyme N6-(lipoyl)lysine + NADH + H+ (R07618, EC 1.8.1.4). Catalysed by dihydrolipoyl dehydrogenase: lpdA (C2U39_02750).
* Propanoate <=> Propanoyl phosphate. ATP + Propanoate <=> ADP + Propanoyl phosphate (R01353, EC 2.7.2.1). Catalysed by acetate kinase: C2U39_04315, C2U39_18005.
* Propenoyl-CoA => Propanoyl-CoA. Propanoyl-CoA + NADP+ <=> Propenoyl-CoA + NADPH + H+ (R00919, EC 1.3.1.-). Catalysed by acrylyl-CoA reductase (NADPH): C2U39_13610.
* 3-Oxopropanoate <=> beta-Alanine. L-Alanine + 3-Oxopropanoate <=> Pyruvate + beta-Alanine (R00907, EC 2.6.1.18). Catalysed by beta-alanine--pyruvate transaminase: C2U39_00455.
* beta-Alanine <=> 3-Oxopropanoate. beta-Alanine + 2-Oxoglutarate <=> 3-Oxopropanoate + L-Glutamate (R00908, EC 2.6.1.19). Catalysed by 4-aminobutyrate aminotransferase / (S)-3-amino-2-methylpropionate transaminase / 5-aminovalerate transaminase: gabT (C2U39_15855).
* Acetyl-CoA => Malonyl-CoA. ATP + Acetyl-CoA + HCO3- <=> ADP + Orthophosphate + Malonyl-CoA (R00742, EC 6.4.1.2). Catalysed by acetyl-CoA carboxylase, biotin carboxylase subunit: accC (C2U39_05135); acetyl-CoA carboxylase carboxyl transferase subunit alpha: C2U39_16505; acetyl-CoA carboxylase carboxyl transferase subunit beta: C2U39_13175; acetyl-CoA carboxylase biotin carboxyl carrier protein: C2U39_05140.
* (S)-Methylmalonate semialdehyde => Propanoyl-CoA. (S)-Methylmalonate semialdehyde + CoA + NAD+ <=> Propanoyl-CoA + CO2 + NADH + H+ (R00935, EC 1.2.1.27). Catalysed by malonate-semialdehyde dehydrogenase (acetylating) / methylmalonate-semialdehyde dehydrogenase: mmsA.
* Succinate <=> Succinyl-CoA. ATP + Succinate + CoA <=> ADP + Orthophosphate + Succinyl-CoA (R00405, EC 6.2.1.5). Catalysed by succinyl-CoA synthetase alpha subunit: C2U39_09400; succinyl-CoA synthetase beta subunit: C2U39_09395.
* Glycerone phosphate => Methylglyoxal. Glycerone phosphate <=> Methylglyoxal + Orthophosphate (R01016, EC 4.2.3.3). Catalysed by methylglyoxal synthase: C2U39_02925.
* Methylglyoxal => Hydroxyacetone. Methylglyoxal + NADPH + H+ <=> Hydroxyacetone + NADP+ (R02528, EC 1.1.1.-). Catalysed by NADP-dependent alcohol dehydrogenase: C2U39_01670, C2U39_20450.

Modules complete in this genome:
* Methylcitrate cycle (M00982)
